A KEGG organism pathway
Organism: Bacillus velezensis UCMB5033 (Prokaryotes > Bacteria > Bacilli > Bacillus)
The steps and any description are KEGG's general ones. This genome's genes are matched to them by orthology.

## Genes
* lytD (RBAU_3430): Beta-N-acetylglucosaminidase [K23989; EC 3.2.1.96]
* RBAU_1905: Glucan endo-1,6-beta-glucosidase [K01201; EC 3.2.1.45]

This pathway is Other glycan degradation - Bacillus velezensis UCMB5033.
KEGG pathway bama00511
Class: Metabolism > Glycan biosynthesis and metabolism
